Cardiolipin Biosynthesis CL(a-13:0/a-21:0/a-17:0/i-24:0)[rac] (SMP0369407)

Organism: Homo sapiens
Category: Metabolite Pathway / Metabolic

Description:
Cardiolipin (CL) is an important component of the inner mitochondrial membrane where it constitutes about 20% of the total lipid composition. It is essential for the optimal function of numerous enzymes that are involved in mitochondrial energy metabolism (Wikipedia). Cardiolipin biosynthesis occurs mainly in the mitochondria, but there also exists an alternative synthesis route for CDP-diacylglycerol that takes place in the endoplasmic reticulum. This second route may supplement this pathway. All membrane-localized enzymes are coloured dark green in the image. First, dihydroxyacetone phosphate (or glycerone phosphate) from glycolysis is used by the cytosolic enzyme glycerol-3-phosphate dehydrogenase [NAD(+)] to synthesize sn-glycerol 3-phosphate. Second, the mitochondrial outer membrane enzyme glycerol-3-phosphate acyltransferase esterifies an acyl-group to the sn-1 position of sn-glycerol 3-phosphate to form 1-acyl-sn-glycerol 3-phosphate (lysophosphatidic acid or LPA). Third, the enzyme 1-acyl-sn-glycerol-3-phosphate acyltransferase converts LPA into phosphatidic acid (PA or 1,2-diacyl-sn-glycerol 3-phosphate) by esterifying an acyl-group to the sn-2 position of the glycerol backbone. PA is then transferred to the inner mitochondrial membrane to continue cardiolipin synthesis. Fourth, magnesium-dependent phosphatidate cytidylyltransferase catalyzes the conversion of PA into CDP-diacylglycerol. Fifth, CDP-diacylglycerol--glycerol-3-phosphate 3-phosphatidyltransferase synthesizes phosphatidylglycerophosphate (PGP). Sixth, phosphatidylglycerophosphatase and protein-tyrosine phosphatase dephosphorylates PGP to form phosphatidylglycerol (PG). Last, cardiolipin synthase catalyzes the synthesis of cardiolipin by transferring a phosphatidyl group from a second CDP-diacylglycerol to PG. It requires a divalent metal cation cofactor.

Reactions among these elements:
1. Dihydroxyacetone phosphate + NADH => Glycerol 3-phosphate + NAD; enzyme: Glycerol-3-phosphate dehydrogenase [NAD(+)], cytoplasmic (GPD1)
2. Anteisotridecanoyl-CoA + Glycerol 3-phosphate => Coenzyme A + LysoPA(a-13:0/0:0); enzyme: Glycerol-3-phosphate acyltransferase (GPAM)
3. LysoPA(a-13:0/0:0) + Anteisoheneicosanoyl-CoA => PA(a-13:0/a-21:0) + Coenzyme A; enzyme: 1-Acyl-sn-glycerol-3-phosphate acyltransferase epsilon (AGPAT5)
4. Cytidine triphosphate + PA(a-13:0/a-21:0) => Pyrophosphate + CDP-DG(a-13:0/a-21:0); enzyme: Phosphatidate cytidylyltransferase 2 (CDS2)
5. CDP-DG(a-13:0/a-21:0) + Glycerol 3-phosphate => PGP(a-13:0/a-21:0) + Cytidine monophosphate; enzyme: CDP-diacylglycerol--glycerol-3-phosphate 3-phosphatidyltransferase, mitochondrial (PGS1)

Proteins:
Glycerol-3-phosphate dehydrogenase [NAD(+)], cytoplasmic (GPD1, P21695); 1-Acyl-sn-glycerol-3-phosphate acyltransferase epsilon (AGPAT5, Q9NUQ2); Phosphatidate cytidylyltransferase 2 (CDS2, O95674); CDP-diacylglycerol--glycerol-3-phosphate 3-phosphatidyltransferase, mitochondrial (PGS1, Q32NB8); Phosphatidylglycerophosphatase and protein-tyrosine phosphatase 1 (PTPMT1, Q8WUK0); Cardiolipin synthase (CRLS1, Q9UJA2); Glycerol-3-phosphate acyltransferase

Genes in the diagram:
GPAM

Metabolites:
Anteisoheneicosanoyl-CoA; Anteisotridecanoyl-CoA; CDP-DG(a-13:0/a-21:0); CDP-DG(a-17:0/i-24:0); Coenzyme A; Cytidine monophosphate; Cytidine triphosphate; Dihydroxyacetone phosphate; Glycerol 3-phosphate; Hydrogen Ion; LysoPA(a-13:0/0:0); NAD; NADH; PA(a-13:0/a-21:0); PG(16:0/16:0); PGP(a-13:0/a-21:0); Phosphate; Pyrophosphate; Water

References:
PMID 16678169, PMID 21173190, PMID 22409430, PMID 16460752, PMID 24549054, PMID 7772607, PMID 14702039, PMID 17974005